Cardiolipin Biosynthesis CL(a-13:0/i-17:0/i-17:0/i-17:0)[rac] (PW548065)

Organism: Mus musculus
Category: Metabolic
Propagated by homology from PW471032

Reactions among these elements:
1. Dihydroxyacetone phosphate + NADH => Glycerol 3-phosphate + NAD; catalysed by Glycerol-3-phosphate dehydrogenase [NAD(+)], cytoplasmic (Gpd1)
2. Anteisotridecanoyl-CoA + Glycerol 3-phosphate => Coenzyme A + LysoPA(a-13:0/0:0); catalysed by Glycerol-3-phosphate acyltransferase
3. LysoPA(a-13:0/0:0) + Isoheptadecanoyl-CoA => PA(a-13:0/i-17:0) + Coenzyme A; catalysed by 1-Acyl-sn-glycerol-3-phosphate acyltransferase epsilon
4. Cytidine triphosphate + PA(a-13:0/i-17:0) => Pyrophosphate + CDP-DG(a-13:0/i-17:0); catalysed by Phosphatidate cytidylyltransferase 2
5. CDP-DG(a-13:0/i-17:0) + Glycerol 3-phosphate => PGP(a-13:0/i-17:0) + Cytidine monophosphate; catalysed by CDP-diacylglycerol--glycerol-3-phosphate 3-phosphatidyltransferase, mitochondrial

Proteins:
Glycerol-3-phosphate dehydrogenase [NAD(+)], cytoplasmic (Gpd1, P13707); Glycerol-3-phosphate dehydrogenase [NAD(+)], cytoplasmic (Gpd1, Q5DTS5); 1-Acyl-sn-glycerol-3-phosphate acyltransferase epsilon (Agpat5, Q9D1E8); 1-acyl-sn-glycerol-3-phosphate acyltransferase epsilon (Agpat5, Q8CGN6); Phosphatidate cytidylyltransferase 2 (Cds2, Q99L43); Phosphatidate cytidylyltransferase 2 (Cds2, Q6NSU1); CDP-diacylglycerol--glycerol-3-phosphate 3-phosphatidyltransferase, mitochondrial (Pgs1, Q8BHF7); CDP-diacylglycerol--glycerol-3-phosphate 3-phosphatidyltransferase, mitochondrial (Pgs1, Q8R4R7); Phosphatidylglycerophosphatase and protein-tyrosine phosphatase 1 (Ptpmt1, Q66GT5); Phosphatidylglycerophosphatase and protein-tyrosine phosphatase 1 (Ptpmt1, Q9D622); Glycerol-3-phosphate acyltransferase; Cardiolipin synthase

Genes in the diagram:
Gpam, Crls1

Metabolites:
Anteisotridecanoyl-CoA; CDP-DG(a-13:0/i-17:0); CDP-DG(i-17:0/i-17:0); Coenzyme A; Cytidine monophosphate; Cytidine triphosphate; Dihydroxyacetone phosphate; Glycerol 3-phosphate; Hydrogen Ion; Isoheptadecanoyl-CoA; LysoPA(a-13:0/0:0); NAD; NADH; PA(a-13:0/i-17:0); PG(16:0/16:0); PGP(a-13:0/i-17:0); Phosphate; Pyrophosphate; Water

Description:
Cardiolipin (CL) is an important component of the inner mitochondrial membrane where it constitutes about 20% of the total lipid composition. It is essential for the optimal function of numerous enzymes that are involved in mitochondrial energy metabolism (Wikipedia). Cardiolipin biosynthesis occurs mainly in the mitochondria, but there also exists an alternative synthesis route for CDP-diacylglycerol that takes place in the endoplasmic reticulum. This second route may supplement this pathway. All membrane-localized enzymes are coloured dark green in the image. First, dihydroxyacetone phosphate (or glycerone phosphate) from glycolysis is used by the cytosolic enzyme glycerol-3-phosphate dehydrogenase [NAD(+)] to synthesize sn-glycerol 3-phosphate. Second, the mitochondrial outer membrane enzyme glycerol-3-phosphate acyltransferase esterifies an acyl-group to the sn-1 position of sn-glycerol 3-phosphate to form 1-acyl-sn-glycerol 3-phosphate (lysophosphatidic acid or LPA). Third, the enzyme 1-acyl-sn-glycerol-3-phosphate acyltransferase converts LPA into phosphatidic acid (PA or 1,2-diacyl-sn-glycerol 3-phosphate) by esterifying an acyl-group to the sn-2 position of the glycerol backbone. PA is then transferred to the inner mitochondrial membrane to continue cardiolipin synthesis. Fourth, magnesium-dependent phosphatidate cytidylyltransferase catalyzes the conversion of PA into CDP-diacylglycerol. Fifth, CDP-diacylglycerol--glycerol-3-phosphate 3-phosphatidyltransferase synthesizes phosphatidylglycerophosphate (PGP). Sixth, phosphatidylglycerophosphatase and protein-tyrosine phosphatase dephosphorylates PGP to form phosphatidylglycerol (PG). Last, cardiolipin synthase catalyzes the synthesis of cardiolipin by transferring a phosphatidyl group from a second CDP-diacylglycerol to PG. It requires a divalent metal cation cofactor.